Transport, extracellular in Geobacter sulfurreducens KN400
Subsystem of Geobacter sulfurreducens KN400 (jmcamza/biotech-strains-gems), a genome-scale metabolic model of Geobacter sulfurreducens KN400. It holds 24 reactions and 12 genes.
The model file names no subsystems; reactions are grouped by the subsystem or pathway that their identifiers have in BiGG, VMH, KEGG or MetaCyc, so a group may be only a fragment of its pathway.

1. Acetaldehyde reversible transport (ACALDt)
   Acetaldehyde [extracellular space] ⇌ Acetaldehyde [cytosol]
   Genes: none (spontaneous)

2. L-asparate transport via proton symport (3 H) (ASPt2_3)
   L-Aspartate [extracellular space] + 3 H+ [extracellular space] → L-Aspartate [cytosol] + 3 H+ [cytosol]
   Genes: WP_010943380.1

3. Benzoate transport (diffusion) (BZt)
   Benzoate [extracellular space] ⇌ Benzoate [cytosol]
   Genes: none (spontaneous)

4. CO2 transporter via diffusion (CO2t)
   CO2 [extracellular space] ⇌ CO2 [cytosol]
   Genes: none (spontaneous)

5. M-diaminopimelic acid ABC transport (DAPabc)
   ATP [cytosol] + H2O [cytosol] + Meso-2,6-Diaminoheptanedioate [extracellular space] → Meso-2,6-Diaminoheptanedioate [cytosol] + ADP [cytosol] + H+ [cytosol] + Phosphate [cytosol]

6. D lactate transport via proton symport (D_LACt2)
   H+ [extracellular space] + D-Lactate [extracellular space] ⇌ H+ [cytosol] + D-Lactate [cytosol]
   Genes: WP_010942267.1

7. Ethanolamine transport via diffusion  extracellular (ETHAt)
   Ethanolamine [extracellular space] ⇌ Ethanolamine [cytosol]

8. Formate transport via diffusion (FORt)
   Formate [extracellular space] ⇌ Formate [cytosol]

9. Fumarate transport via proton symport (3 H) (FUMt2_3)
   Fumarate [extracellular space] + 3 H+ [extracellular space] → Fumarate [cytosol] + 3 H+ [cytosol]
   Genes: WP_010943380.1

10. Glycolate transport via proton symport, reversible (GLYCLTt2r)
   Glycolate [extracellular space] + H+ [extracellular space] ⇌ Glycolate [cytosol] + H+ [cytosol]
   Genes: WP_010942267.1

11. H2O transport via diffusion (H2Ot)
   H2O [extracellular space] ⇌ H2O [cytosol]
   Genes: none (spontaneous)

12. H2St
   Hydrogen sulfide [extracellular space] ⇌ Hydrogen sulfide [cytosol]
   Genes: none (spontaneous)

13. L lactate reversible transport via proton symport (L_LACt2r)
   H+ [extracellular space] + L-Lactate [extracellular space] ⇌ H+ [cytosol] + L-Lactate [cytosol]
   Genes: WP_010942267.1

14. Malate transport via proton symport (3 H) (MALt2_3)
   3 H+ [extracellular space] + L-Malate [extracellular space] → 3 H+ [cytosol] + L-Malate [cytosol]
   Genes: WP_010943380.1

15. Sodium proton antiporter  HNA is 11 (NAt3_1)
   Sodium [cytosol] + H+ [extracellular space] → H+ [cytosol] + Sodium [extracellular space]
   Genes: WP_010941860.1 or WP_014551778.1 or WP_014551779.1 or WP_014551780.1 or WP_014551781.1 or WP_014551782.1 or WP_041914017.1

16. Ammonia reversible transport (NH4t)
   Ammonium [extracellular space] ⇌ Ammonium [cytosol]
   Genes: none (spontaneous)

17. NMN permease (NMNP)
   NMN [extracellular space] → NMN [cytosol]

18. NMN transport via NMN glycohydrolase (NMNt7), EC 3.2.2.14
   H2O [cytosol] + NMN [extracellular space] → H+ [cytosol] + Nicotinamide [cytosol] + Alpha-D-Ribose 5-phosphate [cytosol]

19. O2 transport  diffusion (O2t)
   O2 [extracellular space] ⇌ O2 [cytosol]
   Genes: none (spontaneous)

20. L proline reversible transport via proton symport (PROt2r)
   H+ [extracellular space] + L-Proline [extracellular space] ⇌ H+ [cytosol] + L-Proline [cytosol]
   Genes: WP_010942076.1

21. SO4t4 2 (SO4t4_2)
   2 Sodium [extracellular space] + Sulfate [extracellular space] → 2 Sodium [cytosol] + Sulfate [cytosol]
   Genes: WP_010941508.1

22. Spermidine transport out via proton antiport (SPMDt3)
   Spermidine [cytosol] + H+ [extracellular space] → H+ [cytosol] + Spermidine [extracellular space]

23. Succintate transport via proton symport (3 H) (SUCCt2_3)
   3 H+ [extracellular space] + Succinate [extracellular space] → 3 H+ [cytosol] + Succinate [cytosol]
   Genes: WP_010943380.1

24. Uracil transport via facilated diffusion (URAt)
   Uracil [extracellular space] ⇌ Uracil [cytosol]
   Genes: WP_010941600.1

Genes: WP_010943380.1, WP_010942267.1, WP_010941860.1, WP_014551778.1, WP_014551779.1, WP_014551780.1, WP_014551781.1, WP_014551782.1, WP_041914017.1, WP_010942076.1, WP_010941508.1, WP_010941600.1